# Cardiolipin Biosynthesis CL(a-13:0/i-20:0/i-19:0/a-15:0)[rac] (PW499004)

Organism: Homo sapiens
Category: Metabolic

## Summary
Cardiolipin (CL) is an important component of the inner mitochondrial membrane where it constitutes about 20% of the total lipid composition. It is essential for the optimal function of numerous enzymes that are involved in mitochondrial energy metabolism (Wikipedia). Cardiolipin biosynthesis occurs mainly in the mitochondria, but there also exists an alternative synthesis route for CDP-diacylglycerol that takes place in the endoplasmic reticulum. This second route may supplement this pathway. All membrane-localized enzymes are coloured dark green in the image. First, dihydroxyacetone phosphate (or glycerone phosphate) from glycolysis is used by the cytosolic enzyme glycerol-3-phosphate dehydrogenase [NAD(+)] to synthesize sn-glycerol 3-phosphate. Second, the mitochondrial outer membrane enzyme glycerol-3-phosphate acyltransferase esterifies an acyl-group to the sn-1 position of sn-glycerol 3-phosphate to form 1-acyl-sn-glycerol 3-phosphate (lysophosphatidic acid or LPA). Third, the enzyme 1-acyl-sn-glycerol-3-phosphate acyltransferase converts LPA into phosphatidic acid (PA or 1,2-diacyl-sn-glycerol 3-phosphate) by esterifying an acyl-group to the sn-2 position of the glycerol backbone. PA is then transferred to the inner mitochondrial membrane to continue cardiolipin synthesis. Fourth, magnesium-dependent phosphatidate cytidylyltransferase catalyzes the conversion of PA into CDP-diacylglycerol. Fifth, CDP-diacylglycerol--glycerol-3-phosphate 3-phosphatidyltransferase synthesizes phosphatidylglycerophosphate (PGP). Sixth, phosphatidylglycerophosphatase and protein-tyrosine phosphatase dephosphorylates PGP to form phosphatidylglycerol (PG). Last, cardiolipin synthase catalyzes the synthesis of cardiolipin by transferring a phosphatidyl group from a second CDP-diacylglycerol to PG. It requires a divalent metal cation cofactor.

## Reactions among these elements
1. Dihydroxyacetone phosphate + NADH => Glycerol 3-phosphate + NAD; catalysed by Glycerol-3-phosphate dehydrogenase [NAD(+)], cytoplasmic (GPD1)
2. Anteisotridecanoyl-CoA + Glycerol 3-phosphate => Coenzyme A + LysoPA(a-13:0/0:0); catalysed by Glycerol-3-phosphate acyltransferase (GPAM)
3. LysoPA(a-13:0/0:0) + Isoeicosanoyl-CoA => PA(a-13:0/i-20:0) + Coenzyme A; catalysed by 1-Acyl-sn-glycerol-3-phosphate acyltransferase epsilon (AGPAT5)
4. Cytidine triphosphate + PA(a-13:0/i-20:0) => Pyrophosphate + CDP-DG(a-13:0/i-20:0); catalysed by Phosphatidate cytidylyltransferase 2 (CDS2)
5. CDP-DG(a-13:0/i-20:0) + Glycerol 3-phosphate => PGP(a-13:0/i-20:0) + Cytidine monophosphate; catalysed by CDP-diacylglycerol--glycerol-3-phosphate 3-phosphatidyltransferase, mitochondrial (PGS1)

## Proteins
Glycerol-3-phosphate dehydrogenase [NAD(+)], cytoplasmic (GPD1, P21695); 1-Acyl-sn-glycerol-3-phosphate acyltransferase epsilon (AGPAT5, Q9NUQ2); Phosphatidate cytidylyltransferase 2 (CDS2, O95674); CDP-diacylglycerol--glycerol-3-phosphate 3-phosphatidyltransferase, mitochondrial (PGS1, Q32NB8); Phosphatidylglycerophosphatase and protein-tyrosine phosphatase 1 (PTPMT1, Q8WUK0); Cardiolipin synthase (CRLS1, Q9UJA2); Glycerol-3-phosphate acyltransferase

## Genes in the diagram
GPAM

## Metabolites
Anteisotridecanoyl-CoA; CDP-DG(a-13:0/i-20:0); CDP-DG(i-19:0/a-15:0); Coenzyme A; Cytidine monophosphate; Cytidine triphosphate; Dihydroxyacetone phosphate; Glycerol 3-phosphate; Hydrogen Ion; Isoeicosanoyl-CoA; LysoPA(a-13:0/0:0); NAD; NADH; PA(a-13:0/i-20:0); PG(16:0/16:0); PGP(a-13:0/i-20:0); Phosphate; Pyrophosphate; Water

## References
PMID 16678169, PMID 21173190, PMID 22409430